Oxford Tomato Core Model (taritkonuntakiet/dphil-fba-models), a genome-scale metabolic model of an organism or community that the file does not name: subsystems with one or two reactions (part 1 of 2)

1. RXN-5642:NIL, EC 2.1.1.103
   0.88 CPD-406 + S-ADENOSYLMETHIONINE + 0.12 CPD-406 → ADENOSYL-HOMO-CYS + 0.12 CPD-5441 + 0.88 CPD-5441  (cytoplasm)
Subsystem: cholinebiosynthesisI, phosphatidylcholinebiosynthesisII, phosphatidylcholinebiosynthesisIV

1. RXN-5642:NIL, EC 2.1.1.103
   0.88 CPD-406 + S-ADENOSYLMETHIONINE + 0.12 CPD-406 → ADENOSYL-HOMO-CYS + 0.12 CPD-5441 + 0.88 CPD-5441  (cytoplasm)
Subsystem: phosphatidylcholine biosynthesis IV

1. RXN-5642:NIL, EC 2.1.1.103
   0.88 CPD-406 + S-ADENOSYLMETHIONINE + 0.12 CPD-406 → ADENOSYL-HOMO-CYS + 0.12 CPD-5441 + 0.88 CPD-5441  (cytoplasm)
Subsystem: phosphatidylcholinebiosynthesisIV

1. NADH-DEHYDROG-A-RXN:NADH dehydrogenase (ubiquinone), EC 1.6.5.3
   UBIQUINONE [mitochondrion innermembrane interacting with cristal space] + NADH [mitochondrion] + 5 H+ [mitochondrion] → 4 H+ [mitochondrial intermembrane space] + UBIQUINOL [mitochondrion innermembrane interacting with cristal space] + NAD [mitochondrion]
2. NADH-DEHYDROG-A-RXN:NADH dehydrogenase (ubiquinone), EC 1.6.5.3
   UBIQUINONE [mitochondrion innermembrane interacting with inter membrane space] + 5 H+ [mitochondrion] + NADH [mitochondrion] → 4 H+ [cytoplasm] + NAD [mitochondrion] + UBIQUINOL [mitochondrion innermembrane interacting with inter membrane space]
Subsystem: aerobicrespiration--electrondonorIII, aerobicrespiration--electrondonorII, NADHtocytochromeless_thanigreater_thanboless_than/igreater_thanoxidaseelectrontransfer, NADHtocytochromeless_thanigreater_thanbdless_than/igreater_thanoxidaseelectrontransfer, NAD/NADHphosphorylationanddephosphorylation

1. NADH-DEHYDROG-A-RXN:NADH dehydrogenase (ubiquinone), EC 1.6.5.3
   UBIQUINONE [mitochondrion innermembrane interacting with cristal space] + NADH [mitochondrion] + 5 H+ [mitochondrion] → 4 H+ [mitochondrial intermembrane space] + UBIQUINOL [mitochondrion innermembrane interacting with cristal space] + NAD [mitochondrion]
2. NADH-DEHYDROG-A-RXN:NADH dehydrogenase (ubiquinone), EC 1.6.5.3
   UBIQUINONE [mitochondrion innermembrane interacting with inter membrane space] + 5 H+ [mitochondrion] + NADH [mitochondrion] → 4 H+ [cytoplasm] + NAD [mitochondrion] + UBIQUINOL [mitochondrion innermembrane interacting with inter membrane space]
Subsystem: NADHtocytochromeless thanigreater thanboless than/igreater thanoxidaseelectrontransfer

1. NADH-DEHYDROG-A-RXN:NADH dehydrogenase (ubiquinone), EC 1.6.5.3
   UBIQUINONE [mitochondrion innermembrane interacting with cristal space] + NADH [mitochondrion] + 5 H+ [mitochondrion] → 4 H+ [mitochondrial intermembrane space] + UBIQUINOL [mitochondrion innermembrane interacting with cristal space] + NAD [mitochondrion]
2. NADH-DEHYDROG-A-RXN:NADH dehydrogenase (ubiquinone), EC 1.6.5.3
   UBIQUINONE [mitochondrion innermembrane interacting with inter membrane space] + 5 H+ [mitochondrion] + NADH [mitochondrion] → 4 H+ [cytoplasm] + NAD [mitochondrion] + UBIQUINOL [mitochondrion innermembrane interacting with inter membrane space]
Subsystem: NADHtocytochromeless thanigreater thanbdless than/igreater thanoxidaseelectrontransfer

1. ACETYL-COA-ACETYLTRANSFER-RXN:Acetyl-CoA C-acetyltransferase, EC 2.3.1.9
   ACETOACETYL-COA + CO-A → 2 ACETYL-COA  (peroxisome)
Subsystem: polyhydroxybutyratebiosynthesis, mevalonatepathway

1. ACETYL-COA-ACETYLTRANSFER-RXN:Acetyl-CoA C-acetyltransferase, EC 2.3.1.9
   ACETOACETYL-COA + CO-A → 2 ACETYL-COA  (peroxisome)
Subsystem: mevalonate pathway

1. ACETYL-COA-ACETYLTRANSFER-RXN:Acetyl-CoA C-acetyltransferase, EC 2.3.1.9
   ACETOACETYL-COA + CO-A → 2 ACETYL-COA  (peroxisome)
Subsystem: polyhydroxybutyratebiosynthesis

1. ACETYL-COA-ACETYLTRANSFER-RXN:Acetyl-CoA C-acetyltransferase, EC 2.3.1.9
   ACETOACETYL-COA + CO-A → 2 ACETYL-COA  (peroxisome)
Subsystem: mevalonatepathway

1. ALANINE--GLYOXYLATE-AMINOTRANSFERASE-RXN:Alanine--glyoxylate aminotransferase, EC 2.6.1.44
   L-ALPHA-ALANINE + Glyoxalate → Pyruvate + Glycine  (peroxisome)
Subsystem: glycinebiosynthesisIII

1. ALANINE--GLYOXYLATE-AMINOTRANSFERASE-RXN:Alanine--glyoxylate aminotransferase, EC 2.6.1.44
   L-ALPHA-ALANINE + Glyoxalate → Pyruvate + Glycine  (peroxisome)
Subsystem: glycine biosynthesis III

1. PHOSPHORIBULOKINASE-RXN:Phosphoribulokinase, EC 2.7.1.19
   0.1 aATP + 0.9 ATP + RIBULOSE-5P → 0.8 ADP + 0.9 H+ + D-RIBULOSE-15-P2 + 0.2 aADP  (plastid)
2. RIBULOSE-BISPHOSPHATE-CARBOXYLASE-RXN:Ribulose-bisphosphate carboxylase, EC 4.1.1.39
   CARBON-DIOXIDE + H2O + D-RIBULOSE-15-P2 → 2 H+ + 2 3-Phosphoglycerate  (plastid)
Subsystem: Rubiscoshunt, Calvin-Benson-Basshamcycle

1. FUMHYDR-RXN:Fumarate hydratase, EC 4.2.1.2
   H2O + Fumarate ⇌ L-Malate  (mitochondrion)
2. FUMHYDR-RXN:Fumarate hydratase, EC 4.2.1.2
   H2O + Fumarate ⇌ L-Malate  (cytoplasm)
Subsystem: superpathwayofglyoxylatecycle, TCAcyclevariationIII(eukaryotic), TCAcyclevariationIV

1. RXN0-884:NIL, EC 1.17.1.2
   2 Reduced_ferredoxins + 0.21 HYDROXY-METHYL-BUTENYL-DIP + 0.79 HYDROXY-METHYL-BUTENYL-DIP + 2 H+ → 0.79 CPD-4211 + 0.21 CPD-4211 + 2 Oxidized_ferredoxins + H2O  (plastid)
2. ISPH2-RXN:NIL, EC 1.17.1.2
   0.79 HYDROXY-METHYL-BUTENYL-DIP + 0.21 HYDROXY-METHYL-BUTENYL-DIP + 2 H+ + 2 Reduced_ferredoxins → 0.79 DELTA3-ISOPENTENYL-PP + 0.21 DELTA3-ISOPENTENYL-PP + H2O + 2 Oxidized_ferredoxins  (plastid)
Subsystem: methylerythritolphosphatepathway

1. RXN0-884:NIL, EC 1.17.1.2
   2 Reduced_ferredoxins + 0.21 HYDROXY-METHYL-BUTENYL-DIP + 0.79 HYDROXY-METHYL-BUTENYL-DIP + 2 H+ → 0.79 CPD-4211 + 0.21 CPD-4211 + 2 Oxidized_ferredoxins + H2O  (plastid)
2. ISPH2-RXN:NIL, EC 1.17.1.2
   0.79 HYDROXY-METHYL-BUTENYL-DIP + 0.21 HYDROXY-METHYL-BUTENYL-DIP + 2 H+ + 2 Reduced_ferredoxins → 0.79 DELTA3-ISOPENTENYL-PP + 0.21 DELTA3-ISOPENTENYL-PP + H2O + 2 Oxidized_ferredoxins  (plastid)
Subsystem: methylerythritol phosphate pathway

1. GLUC1PADENYLTRANS-RXN:Glucose-1-phosphate adenylyltransferase, EC 2.7.7.27
   0.45 H+ + GLC-1-P + 0.9 ATP + 0.1 aATP → 0.55 PPi + 0.45 bPPI + ADP-D-GLUCOSE  (plastid)
2. GLYCOGENSYN-RXN:Starch (bacterial glycogen) synthase, EC 2.4.1.21
   ADP-D-GLUCOSE → 0.2 aADP + 0.8 H+ + 0.8 ADP + STARCH  (plastid)
Subsystem: starchbiosynthesis, glycogenbiosynthesisI(fromADP-D-Glucose)

1. GLUC1PADENYLTRANS-RXN:Glucose-1-phosphate adenylyltransferase, EC 2.7.7.27
   0.45 H+ + GLC-1-P + 0.9 ATP + 0.1 aATP → 0.55 PPi + 0.45 bPPI + ADP-D-GLUCOSE  (plastid)
2. GLYCOGENSYN-RXN:Starch (bacterial glycogen) synthase, EC 2.4.1.21
   ADP-D-GLUCOSE → 0.2 aADP + 0.8 H+ + 0.8 ADP + STARCH  (plastid)
Subsystem: glycogen biosynthesis I (from ADP-D-Glucose)

1. GLUC1PADENYLTRANS-RXN:Glucose-1-phosphate adenylyltransferase, EC 2.7.7.27
   0.45 H+ + GLC-1-P + 0.9 ATP + 0.1 aATP → 0.55 PPi + 0.45 bPPI + ADP-D-GLUCOSE  (plastid)
2. GLYCOGENSYN-RXN:Starch (bacterial glycogen) synthase, EC 2.4.1.21
   ADP-D-GLUCOSE → 0.2 aADP + 0.8 H+ + 0.8 ADP + STARCH  (plastid)
Subsystem: glycogenbiosynthesisI(fromADP-D-Glucose)

1. RXN-1841:NIL, EC 3.2.1.80
   FRUCTAN + H2O → FRU  (vacuole)
Subsystem: fructandegradation

1. RXN-1841:NIL, EC 3.2.1.80
   FRUCTAN + H2O → FRU  (vacuole)
Subsystem: fructan degradation

1. MALSYN-RXN:NIL, EC 2.3.3.9
   Glyoxalate + H2O + ACETYL-COA → L-Malate + CO-A + H+  (peroxisome)
Subsystem: glycolateandglyoxylatedegradationII, glyoxylatecycle

1. ISOCIT-CLEAV-RXN:Isocitrate lyase, EC 4.1.3.1
   THREO-DS-ISO-CITRATE → Succinate + Glyoxalate  (peroxisome)
2. MALSYN-RXN:NIL, EC 2.3.3.9
   Glyoxalate + H2O + ACETYL-COA → L-Malate + CO-A + H+  (peroxisome)
Subsystem: glyoxylate cycle

1. MALSYN-RXN:NIL, EC 2.3.3.9
   Glyoxalate + H2O + ACETYL-COA → L-Malate + CO-A + H+  (peroxisome)
Subsystem: glycolateandglyoxylatedegradationII

1. MYO-INOSITOL-1-PHOSPHATE-SYNTHASE-RXN:myo-inositol-1-phosphate synthase, EC 5.5.1.4
   GLC-6-P → 1-L-MYO-INOSITOL-1-P  (cytoplasm)
2. MYO-INOSITOL-1OR-4-MONOPHOSPHATASE-RXN:Myo-inositol-1(or 4)-monophosphatase, EC 3.1.3.25
   0.3 H+ + H2O + 1-L-MYO-INOSITOL-1-P → 0.7 Pi + 0.3 aPi + MYO-INOSITOL  (cytoplasm)
Subsystem: less thanigreater thanmyoless than/igreater than-inositolbiosynthesis

1. MYO-INOSITOL-1OR-4-MONOPHOSPHATASE-RXN:Myo-inositol-1(or 4)-monophosphatase, EC 3.1.3.25
   0.3 H+ + H2O + 1-L-MYO-INOSITOL-1-P → 0.7 Pi + 0.3 aPi + MYO-INOSITOL  (cytoplasm)
Subsystem: less_thanigreater_thanmyoless_than/igreater_than-inositol biosynthesis

1. UREASE-RXN:Urease, EC 3.5.1.5
   Urea + H2O + 2 H+ → 2 NH3 + CARBON-DIOXIDE  (cytoplasm)
Subsystem: ureadegradationII

1. UREASE-RXN:Urease, EC 3.5.1.5
   Urea + H2O + 2 H+ → 2 NH3 + CARBON-DIOXIDE  (cytoplasm)
Subsystem: urea degradation II

1. GLURS-RXN:Glutamate--tRNA ligase, EC 6.1.1.17
   0.65 ATP + 0.35 aATP + H+ + L-Glutamate + GLT_tRNAs → AMP + 0.65 PPi + 0.35 aPPI + Charged GLT tRNAs  (cytoplasm)
Subsystem: tetrapyrrolebiosynthesisI, tRNAchargingpathway

1. GLURS-RXN:Glutamate--tRNA ligase, EC 6.1.1.17
   0.65 ATP + 0.35 aATP + H+ + L-Glutamate + GLT_tRNAs → AMP + 0.65 PPi + 0.35 aPPI + Charged GLT tRNAs  (cytoplasm)
Subsystem: tetrapyrrolebiosynthesisI

1. GABATRANSAM-RXN:4-aminobutyrate aminotransferase, EC 2.6.1.19
   2-KETOGLUTARATE + 4-AMINO-BUTYRATE → L-Glutamate + SUCC-S-ALD  (mitochondrion)
2. SUCCINATE-SEMIALDEHYDE-DEHYDROGENASE-RXN:Succinate-semialdehyde dehydrogenase, EC 1.2.1.24
   H2O + SUCC-S-ALD + NAD → 2 H+ + Succinate + NADH  (mitochondrion)
Subsystem: glutamatedegradationIV, 4-aminobutyratedegradationI

1. GABATRANSAM-RXN:4-aminobutyrate aminotransferase, EC 2.6.1.19
   2-KETOGLUTARATE + 4-AMINO-BUTYRATE → L-Glutamate + SUCC-S-ALD  (mitochondrion)
2. SUCCINATE-SEMIALDEHYDE-DEHYDROGENASE-RXN:Succinate-semialdehyde dehydrogenase, EC 1.2.1.24
   H2O + SUCC-S-ALD + NAD → 2 H+ + Succinate + NADH  (mitochondrion)
Subsystem: 4-aminobutyrate degradation I

1. GABATRANSAM-RXN:4-aminobutyrate aminotransferase, EC 2.6.1.19
   2-KETOGLUTARATE + 4-AMINO-BUTYRATE → L-Glutamate + SUCC-S-ALD  (mitochondrion)
2. SUCCINATE-SEMIALDEHYDE-DEHYDROGENASE-RXN:Succinate-semialdehyde dehydrogenase, EC 1.2.1.24
   H2O + SUCC-S-ALD + NAD → 2 H+ + Succinate + NADH  (mitochondrion)
Subsystem: 4-aminobutyratedegradationI

1. 1-ACYLGLYCEROL-3-P-ACYLTRANSFER-RXN:1-acylglycerol-3-phosphate O-acyltransferase, EC 2.3.1.51
   ACYL-SN-GLYCEROL-3P + Palmitoyl_ACPs → L-PHOSPHATIDATE + ACP  (plastid)
2. GLYC3PDEHYDROGBIOSYN-RXN:Glycerol-3-phosphate dehydrogenase (NAD(P)+), EC 1.1.1.94
   H+ + NADH + DIHYDROXY-ACETONE-PHOSPHATE → GLYCEROL-3P + NAD  (cytoplasm)
Subsystem: CDP-diacylglycerolbiosynthesisII

1. 1-ACYLGLYCEROL-3-P-ACYLTRANSFER-RXN:1-acylglycerol-3-phosphate O-acyltransferase, EC 2.3.1.51
   ACYL-SN-GLYCEROL-3P + Palmitoyl_ACPs → L-PHOSPHATIDATE + ACP  (plastid)
2. GLYC3PDEHYDROGBIOSYN-RXN:Glycerol-3-phosphate dehydrogenase (NAD(P)+), EC 1.1.1.94
   H+ + NADH + DIHYDROXY-ACETONE-PHOSPHATE → GLYCEROL-3P + NAD  (cytoplasm)
Subsystem: CDP-diacylglycerol biosynthesis II

1. THREDEHYD-RXN:Threonine dehydratase, EC 4.3.1.19
   L-Threonine → NH3 + 2-OXOBUTANOATE  (plastid)
Subsystem: isoleucinebiosynthesisI(fromthreonine), hypoglycinbiosynthesis

1. THREDEHYD-RXN:Threonine dehydratase, EC 4.3.1.19
   L-Threonine → NH3 + 2-OXOBUTANOATE  (plastid)
Subsystem: hypoglycin biosynthesis

1. THREDEHYD-RXN:Threonine dehydratase, EC 4.3.1.19
   L-Threonine → NH3 + 2-OXOBUTANOATE  (plastid)
Subsystem: hypoglycinbiosynthesis

1. MANNPISOM-RXN:Mannose-6-phosphate isomerase, EC 5.3.1.8
   FRUCTOSE-6P ⇌ MANNOSE-6P  (cytoplasm)
Subsystem: GDP-mannosebiosynthesisI, colanicacidbuildingblocksbiosynthesis, D-mannosedegradation, ascorbatebiosynthesisI(L-galactosepathway), mannitoldegradationII, GDP-mannosemetabolism, GDP-mannosebiosynthesisII

1. MANNPISOM-RXN:Mannose-6-phosphate isomerase, EC 5.3.1.8
   FRUCTOSE-6P ⇌ MANNOSE-6P  (cytoplasm)
Subsystem: D-mannosedegradation

1. MANNPISOM-RXN:Mannose-6-phosphate isomerase, EC 5.3.1.8
   FRUCTOSE-6P ⇌ MANNOSE-6P  (cytoplasm)
2. 2.7.7.13-RXN:Mannose-1-phosphate guanylyltransferase
   0.65 GTP + MANNOSE-1P + 0.35 aGTP + H+ → GDP-MANNOSE + 0.35 aPPI + 0.65 PPi  (cytoplasm)
Subsystem: ascorbatebiosynthesisI(L-galactosepathway)

1. MANNPISOM-RXN:Mannose-6-phosphate isomerase, EC 5.3.1.8
   FRUCTOSE-6P ⇌ MANNOSE-6P  (cytoplasm)
Subsystem: mannitoldegradationII

1. MANNPISOM-RXN:Mannose-6-phosphate isomerase, EC 5.3.1.8
   FRUCTOSE-6P ⇌ MANNOSE-6P  (cytoplasm)
2. 2.7.7.13-RXN:Mannose-1-phosphate guanylyltransferase
   0.65 GTP + MANNOSE-1P + 0.35 aGTP + H+ → GDP-MANNOSE + 0.35 aPPI + 0.65 PPi  (cytoplasm)
Subsystem: GDP-mannosemetabolism

1. RXN-13202:carbamoyl-phosphate synthetase I, EC 6.3.4.16
   0.2 aATP + NH3 + 1.8 ATP + H2O + CARBON-DIOXIDE → Pi + CARBAMOYL-P + 2.8 H+ + 0.4 aADP + 1.6 ADP  (plastid)
Subsystem: urea cycle

1. CDPKIN-RXN:NIL, EC 2.7.4.6
   0.2 aADP + 0.79 CTP + 0.8 ADP + 0.21 CTP ⇌ 0.1 H+ + 0.21 CDP + 0.1 aATP + 0.79 CDP + 0.9 ATP  (plastid)
2. CDPKIN-RXN:NIL, EC 2.7.4.6
   0.9 ATP + 0.1 aATP + 0.21 CDP + 0.79 CDP + 0.1 H+ → 0.8 ADP + 0.2 aADP + 0.79 CTP + 0.21 CTP  (mitochondrion)
Subsystem: pyrimidineribonucleotidesinterconversion, salvagepathwaysofpyrimidineribonucleotides

1. CDPKIN-RXN:NIL, EC 2.7.4.6
   0.2 aADP + 0.79 CTP + 0.8 ADP + 0.21 CTP ⇌ 0.1 H+ + 0.21 CDP + 0.1 aATP + 0.79 CDP + 0.9 ATP  (plastid)
2. CDPKIN-RXN:NIL, EC 2.7.4.6
   0.9 ATP + 0.1 aATP + 0.21 CDP + 0.79 CDP + 0.1 H+ → 0.8 ADP + 0.2 aADP + 0.79 CTP + 0.21 CTP  (mitochondrion)
Subsystem: salvage pathways of pyrimidine ribonucleotides

1. CDPKIN-RXN:NIL, EC 2.7.4.6
   0.2 aADP + 0.79 CTP + 0.8 ADP + 0.21 CTP ⇌ 0.1 H+ + 0.21 CDP + 0.1 aATP + 0.79 CDP + 0.9 ATP  (plastid)
2. CDPKIN-RXN:NIL, EC 2.7.4.6
   0.9 ATP + 0.1 aATP + 0.21 CDP + 0.79 CDP + 0.1 H+ → 0.8 ADP + 0.2 aADP + 0.79 CTP + 0.21 CTP  (mitochondrion)
Subsystem: salvagepathwaysofpyrimidineribonucleotides

1. ISOCITRATE-DEHYDROGENASE-NAD+-RXN:Isocitrate dehydrogenase (NAD+), EC 1.1.1.41
   NAD + THREO-DS-ISO-CITRATE → 2-KETOGLUTARATE + CARBON-DIOXIDE + NADH  (mitochondrion)
2. 2OXOGLUTARATEDEH-RXN:NIL
   CO-A + 2-KETOGLUTARATE + NAD → SUC-COA + NADH + CARBON-DIOXIDE  (mitochondrion)
Subsystem: TCA cycle variation III (eukaryotic)

1. 4-HYDROXYPHENYLPYRUVATE-DIOXYGENASE-RXN:NIL, EC 1.13.11.27
   0.53 P-HYDROXY-PHENYLPYRUVATE + 0.47 P-HYDROXY-PHENYLPYRUVATE + OXYGEN-MOLECULE → 0.39 H+ + CARBON-DIOXIDE + 0.92 Homogentisate + 0.08 HOMOGENTISATE  (cytoplasm)
Subsystem: vitaminEbiosynthesis, tyrosinedegradationI

1. 4-HYDROXYPHENYLPYRUVATE-DIOXYGENASE-RXN:NIL, EC 1.13.11.27
   0.53 P-HYDROXY-PHENYLPYRUVATE + 0.47 P-HYDROXY-PHENYLPYRUVATE + OXYGEN-MOLECULE → 0.39 H+ + CARBON-DIOXIDE + 0.92 Homogentisate + 0.08 HOMOGENTISATE  (cytoplasm)
Subsystem: vitaminEbiosynthesis

1. FERREDOXIN--NITRITE-REDUCTASE-RXN:Ferredoxin--nitrite reductase, EC 1.7.7.1
   6 Reduced_ferredoxins + Nitrite + 8 H+ → NH3 + 6 Oxidized_ferredoxins + 2 H2O  (plastid)
Subsystem: nitratereductionII(assimilatory), nitratereductionVI(assimilatory)

1. ASPARTATEKIN-RXN:Aspartate kinase, EC 2.7.2.4
   0.1 aATP + L-ASPARTATE + 0.1 H+ + 0.9 ATP → L-BETA-ASPARTYL-P + 0.8 ADP + 0.2 aADP  (plastid)
2. ASPARTATE-SEMIALDEHYDE-DEHYDROGENASE-RXN:Aspartate-semialdehyde dehydrogenase, EC 1.2.1.11
   L-BETA-ASPARTYL-P + H+ + NADPH → Pi + NADP + L-ASPARTATE-SEMIALDEHYDE  (plastid)
Subsystem: lysinebiosynthesisVI, homoserinebiosynthesis

1. ARGINASE-RXN:Arginase, EC 3.5.3.1
   L-Arginine + H2O → L-ORNITHINE + Urea  (mitochondrion)
Subsystem: ureacycle, citrullinebiosynthesis, argininedegradationI(arginasepathway), argininedegradationVII(arginase3pathway), argininedegradationVI(arginase2pathway)

1. ARGINASE-RXN:Arginase, EC 3.5.3.1
   L-Arginine + H2O → L-ORNITHINE + Urea  (mitochondrion)
Subsystem: argininedegradationVII(arginase3pathway)

1. RXN-5682:NIL, EC 1.3.1.43
   NADP + CPD-659 → CARBON-DIOXIDE + L-Tyrosine + NADPH  (plastid)
Subsystem: tyrosine biosynthesis II

1. PYRROLINECARBDEHYDROG-RXN:NIL, EC 1.2.1.88
   NADP + 2 H2O + L-DELTA-PYRROLINE_5-CARBOXYLATE → NADPH + H+ + L-Glutamate  (mitochondrion)
Subsystem: prolinedegradationII

1. PYRROLINECARBDEHYDROG-RXN:NIL, EC 1.2.1.88
   NADP + 2 H2O + L-DELTA-PYRROLINE_5-CARBOXYLATE → NADPH + H+ + L-Glutamate  (mitochondrion)
Subsystem: proline degradation II

1. IMP-DEHYDROG-RXN:NIL, EC 1.1.1.205
   0.3 IMP + H2O + 0.7 aIMP + NAD → 0.93 XANTHOSINE-5-PHOSPHATE + 0.07 aXANTHOSINE-5-PHOSPHATE + 1.63 H+ + NADH  (cytoplasm)
Subsystem: uratebiosynthesis, guanosinenucleotidesless_thanigreater_thandenovoless_than/igreater_thanbiosynthesis, purinedegradationI(aerobic), salvagepathwaysofpurinenucleosidesII(plant)

1. IMP-DEHYDROG-RXN:NIL, EC 1.1.1.205
   0.3 IMP + H2O + 0.7 aIMP + NAD → 0.93 XANTHOSINE-5-PHOSPHATE + 0.07 aXANTHOSINE-5-PHOSPHATE + 1.63 H+ + NADH  (cytoplasm)
Subsystem: uratebiosynthesis

1. AMP-DEAMINASE-RXN:NIL, EC 3.5.4.6
   0.7 H+ + AMP + H2O → 0.3 IMP + 0.7 aIMP + NH3  (cytoplasm)
2. IMP-DEHYDROG-RXN:NIL, EC 1.1.1.205
   0.3 IMP + H2O + 0.7 aIMP + NAD → 0.93 XANTHOSINE-5-PHOSPHATE + 0.07 aXANTHOSINE-5-PHOSPHATE + 1.63 H+ + NADH  (cytoplasm)
Subsystem: purinedegradationI(aerobic)

1. 2.7.7.13-RXN:Mannose-1-phosphate guanylyltransferase
   0.65 GTP + MANNOSE-1P + 0.35 aGTP + H+ → GDP-MANNOSE + 0.35 aPPI + 0.65 PPi  (cytoplasm)
Subsystem: GDP-mannosebiosynthesisI, colanicacidbuildingblocksbiosynthesis, ascorbatebiosynthesisI(L-galactosepathway), GDP-mannosemetabolism, GDP-mannosebiosynthesisII

1. HOMOCYSMETB12-RXN:5-methyltetrahydrofolate--homocysteine S-methyltransferase, EC 2.1.1.13
   5-METHYL-THF + HOMO-CYS → Tetrahydrofolate + L-Methionine  (plastid)
2. HOMOCYSMETB12-RXN:5-methyltetrahydrofolate--homocysteine S-methyltransferase, EC 2.1.1.13
   HOMO-CYS + 5-METHYL-THF → L-Methionine + Tetrahydrofolate  (cytoplasm)
Subsystem: formylTHFbiosynthesisI, formylTHFbiosynthesisII, folatetransformations, methioninebiosynthesisI

1. HOMOCYSMETB12-RXN:5-methyltetrahydrofolate--homocysteine S-methyltransferase, EC 2.1.1.13
   5-METHYL-THF + HOMO-CYS → Tetrahydrofolate + L-Methionine  (plastid)
2. HOMOCYSMETB12-RXN:5-methyltetrahydrofolate--homocysteine S-methyltransferase, EC 2.1.1.13
   HOMO-CYS + 5-METHYL-THF → L-Methionine + Tetrahydrofolate  (cytoplasm)
Subsystem: methionine biosynthesis I

1. TRIOSEPISOMERIZATION-RXN:Triosephosphate isomerase, EC 5.3.1.1
   Glyceraldehyde3-phosphate ⇌ DIHYDROXY-ACETONE-PHOSPHATE  (cytoplasm)
2. TRIOSEPISOMERIZATION-RXN:Triosephosphate isomerase, EC 5.3.1.1
   Glyceraldehyde3-phosphate ⇌ DIHYDROXY-ACETONE-PHOSPHATE  (plastid)
Subsystem: glycolysisI, glycolysisIV(plantcytosol), formaldehydeassimilationIII(dihydroxyacetonecycle), Calvin-Benson-Basshamcycle

1. ADENOSYLHOMOCYSTEINASE-RXN:Adenosylhomocysteinase, EC 3.3.1.1
   ADENOSYL-HOMO-CYS + H2O → Adenosine + HOMO-CYS  (cytoplasm)
Subsystem: methioninedegradationI(tohomocysteine), less_thanigreater_thanSless_than/igreater_than-adenosyl-L-methioninecycle

1. ADENOSYLHOMOCYSTEINASE-RXN:Adenosylhomocysteinase, EC 3.3.1.1
   ADENOSYL-HOMO-CYS + H2O → Adenosine + HOMO-CYS  (cytoplasm)
Subsystem: less_thanigreater_thanSless_than/igreater_than-adenosyl-L-methionine cycle

1. ADENOSYLHOMOCYSTEINASE-RXN:Adenosylhomocysteinase, EC 3.3.1.1
   ADENOSYL-HOMO-CYS + H2O → Adenosine + HOMO-CYS  (cytoplasm)
2. S-ADENMETSYN-RXN:Methionine adenosyltransferase, EC 2.5.1.6
   H2O + L-Methionine + 0.65 ATP + 0.35 aATP → 0.7 H+ + 0.65 PPi + 0.3 aPi + 0.7 Pi + 0.35 aPPI + S-ADENOSYLMETHIONINE  (cytoplasm)
Subsystem: methioninedegradationI(tohomocysteine)

1. ADENOSYLHOMOCYSTEINASE-RXN:Adenosylhomocysteinase, EC 3.3.1.1
   ADENOSYL-HOMO-CYS + H2O → Adenosine + HOMO-CYS  (cytoplasm)
2. S-ADENMETSYN-RXN:Methionine adenosyltransferase, EC 2.5.1.6
   H2O + L-Methionine + 0.65 ATP + 0.35 aATP → 0.7 H+ + 0.65 PPi + 0.3 aPi + 0.7 Pi + 0.35 aPPI + S-ADENOSYLMETHIONINE  (cytoplasm)
Subsystem: less thanigreater thanSless than/igreater than-adenosyl-L-methioninecycle

1. 2.4.1.111-RXN:Coniferyl-alcohol glucosyltransferase
   UDP_GLUCOSE + CONIFERYL-ALCOHOL → 0.5 UDP + 0.5 H+ + CPD-1777 + 0.5 aUDP  (cytoplasm)
2. CONIFERIN-BETA-GLUCOSIDASE-RXN:Coniferin β-glucosidase, EC 3.2.1.126
   H2O + CPD-1777 → CONIFERYL-ALCOHOL + beta-D-Glucose  (cytoplasm)
Subsystem: coniferinmetabolism

1. 2.4.1.111-RXN:Coniferyl-alcohol glucosyltransferase
   UDP_GLUCOSE + CONIFERYL-ALCOHOL → 0.5 UDP + 0.5 H+ + CPD-1777 + 0.5 aUDP  (cytoplasm)
2. CONIFERIN-BETA-GLUCOSIDASE-RXN:Coniferin β-glucosidase, EC 3.2.1.126
   H2O + CPD-1777 → CONIFERYL-ALCOHOL + beta-D-Glucose  (cytoplasm)
Subsystem: coniferin metabolism

1. ALCOHOL-DEHYDROG-RXN:NIL, EC 1.1.1.1
   NAD + Ethanol ⇌ H+ + Acetaldehyde + NADH  (cytoplasm)
Subsystem: pyruvatefermentationtoethanolII, oxidativeethanoldegradationI

1. ALCOHOL-DEHYDROG-RXN:NIL, EC 1.1.1.1
   NAD + Ethanol ⇌ H+ + Acetaldehyde + NADH  (cytoplasm)
Subsystem: pyruvatefermentationtoethanolII

1. S-ADENMETSYN-RXN:Methionine adenosyltransferase, EC 2.5.1.6
   H2O + L-Methionine + 0.65 ATP + 0.35 aATP → 0.7 H+ + 0.65 PPi + 0.3 aPi + 0.7 Pi + 0.35 aPPI + S-ADENOSYLMETHIONINE  (cytoplasm)
Subsystem: methioninedegradationI(tohomocysteine), S-adenosylmethioninebiosynthesis, ethylenebiosynthesisfrommethionine, less_thanigreater_thanSless_than/igreater_than-adenosyl-L-methioninecycle, 2'-deoxymugineicacidphytosiderophorebiosynthesis

1. S-ADENMETSYN-RXN:Methionine adenosyltransferase, EC 2.5.1.6
   H2O + L-Methionine + 0.65 ATP + 0.35 aATP → 0.7 H+ + 0.65 PPi + 0.3 aPi + 0.7 Pi + 0.35 aPPI + S-ADENOSYLMETHIONINE  (cytoplasm)
Subsystem: 2'-deoxymugineic acid phytosiderophore biosynthesis

1. S-ADENMETSYN-RXN:Methionine adenosyltransferase, EC 2.5.1.6
   H2O + L-Methionine + 0.65 ATP + 0.35 aATP → 0.7 H+ + 0.65 PPi + 0.3 aPi + 0.7 Pi + 0.35 aPPI + S-ADENOSYLMETHIONINE  (cytoplasm)
Subsystem: S-adenosylmethioninebiosynthesis

1. S-ADENMETSYN-RXN:Methionine adenosyltransferase, EC 2.5.1.6
   H2O + L-Methionine + 0.65 ATP + 0.35 aATP → 0.7 H+ + 0.65 PPi + 0.3 aPi + 0.7 Pi + 0.35 aPPI + S-ADENOSYLMETHIONINE  (cytoplasm)
Subsystem: ethylenebiosynthesisfrommethionine

1. S-ADENMETSYN-RXN:Methionine adenosyltransferase, EC 2.5.1.6
   H2O + L-Methionine + 0.65 ATP + 0.35 aATP → 0.7 H+ + 0.65 PPi + 0.3 aPi + 0.7 Pi + 0.35 aPPI + S-ADENOSYLMETHIONINE  (cytoplasm)
Subsystem: 2'-deoxymugineicacidphytosiderophorebiosynthesis

1. SUCCCOASYN-RXN:Succinate--CoA ligase (ADP-forming), EC 6.2.1.5
   0.2 aADP + Pi + SUC-COA + 0.8 ADP → 0.1 H+ + Succinate + 0.9 ATP + CO-A + 0.1 aATP  (mitochondrion)
Subsystem: TCAcyclevariationIII(eukaryotic), TCAcyclevariationIV

1. F16BDEPHOS-RXN:Fructose-bisphosphatase, EC 3.1.3.11
   0.3 H+ + H2O + FRUCTOSE-16-DIPHOSPHATE → FRUCTOSE-6P + 0.7 Pi + 0.3 aPi  (cytoplasm)
2. F16BDEPHOS-RXN:Fructose-bisphosphatase, EC 3.1.3.11
   H2O + FRUCTOSE-16-DIPHOSPHATE → Pi + FRUCTOSE-6P  (plastid)
Subsystem: glycolysisI, gluconeogenesis, formaldehydeassimilationIII(dihydroxyacetonecycle), Calvin-Benson-Basshamcycle

1. 1.2.1.2-RXN:NIL
   Formate + NAD → CARBON-DIOXIDE + NADH  (plastid)
2. 1.2.1.2-RXN:NIL
   Formate + NAD → CARBON-DIOXIDE + NADH  (mitochondrion)
Subsystem: purinedegradationIII(anaerobic), purinedegradationII(anaerobic), formateoxidationtoCOless_thansubgreater_than2less_than/subgreater_than

1. 1.2.1.2-RXN:NIL
   Formate + NAD → CARBON-DIOXIDE + NADH  (plastid)
2. 1.2.1.2-RXN:NIL
   Formate + NAD → CARBON-DIOXIDE + NADH  (mitochondrion)
Subsystem: formate oxidation to COless_thansubgreater_than2less_than/subgreater_than

1. 1.2.1.2-RXN:NIL
   Formate + NAD → CARBON-DIOXIDE + NADH  (plastid)
2. 1.2.1.2-RXN:NIL
   Formate + NAD → CARBON-DIOXIDE + NADH  (mitochondrion)
Subsystem: formateoxidationtoCOless thansubgreater than2less than/subgreater than

1. PHOSPHOGLUCMUT-RXN:|Phosphoglucomutase|, EC 5.4.2.2
   GLC-1-P ⇌ GLC-6-P  (plastid)
2. PHOSPHOGLUCMUT-RXN:|Phosphoglucomutase|, EC 5.4.2.2
   GLC-1-P ⇌ GLC-6-P  (cytoplasm)
Subsystem: sucrosebiosynthesis, glycogendegradationI, glycogendegradationII, starchbiosynthesis, starchdegradation, GDP-glucosebiosynthesis, sucrosedegradationIII, glucoseandglucose-1-phosphatedegradation

1. PHOSPHOGLUCMUT-RXN:|Phosphoglucomutase|, EC 5.4.2.2
   GLC-1-P ⇌ GLC-6-P  (plastid)
2. PHOSPHOGLUCMUT-RXN:|Phosphoglucomutase|, EC 5.4.2.2
   GLC-1-P ⇌ GLC-6-P  (cytoplasm)
Subsystem: glycogendegradationII

1. PEPDEPHOS-RXN:Pyruvate kinase, EC 2.7.1.40
   0.85 H+ + 0.5 ADP + PHOSPHO-ENOL-PYRUVATE + 0.5 aADP → 0.35 aATP + 0.65 ATP + Pyruvate  (cytoplasm)
2. PEPDEPHOS-RXN:Pyruvate kinase, EC 2.7.1.40
   0.9 H+ + 0.2 aADP + PHOSPHO-ENOL-PYRUVATE + 0.8 ADP → Pyruvate + 0.9 ATP + 0.1 aATP  (plastid)
Subsystem: Rubiscoshunt, glycolysisI, glycolysisIV(plantcytosol)

1. BRANCHED-CHAINAMINOTRANSFERILEU-RXN:Branched-chain amino acid aminotransferase, EC 2.6.1.42
   L-Isoleucine + 2-KETOGLUTARATE ⇌ L-Glutamate + 2-KETO-3-METHYL-VALERATE  (plastid)
2. BRANCHED-CHAINAMINOTRANSFERILEU-RXN:Branched-chain amino acid aminotransferase, EC 2.6.1.42
   2-KETOGLUTARATE + L-Isoleucine ⇌ L-Glutamate + 2-KETO-3-METHYL-VALERATE  (mitochondrion)
Subsystem: isoleucinebiosynthesisI(fromthreonine), isoleucinebiosynthesisIV, isoleucinedegradationI, isoleucinedegradationII

1. BRANCHED-CHAINAMINOTRANSFERILEU-RXN:Branched-chain amino acid aminotransferase, EC 2.6.1.42
   L-Isoleucine + 2-KETOGLUTARATE ⇌ L-Glutamate + 2-KETO-3-METHYL-VALERATE  (plastid)
2. BRANCHED-CHAINAMINOTRANSFERILEU-RXN:Branched-chain amino acid aminotransferase, EC 2.6.1.42
   2-KETOGLUTARATE + L-Isoleucine ⇌ L-Glutamate + 2-KETO-3-METHYL-VALERATE  (mitochondrion)
Subsystem: isoleucine degradation II

1. BRANCHED-CHAINAMINOTRANSFERILEU-RXN:Branched-chain amino acid aminotransferase, EC 2.6.1.42
   L-Isoleucine + 2-KETOGLUTARATE ⇌ L-Glutamate + 2-KETO-3-METHYL-VALERATE  (plastid)
2. BRANCHED-CHAINAMINOTRANSFERILEU-RXN:Branched-chain amino acid aminotransferase, EC 2.6.1.42
   2-KETOGLUTARATE + L-Isoleucine ⇌ L-Glutamate + 2-KETO-3-METHYL-VALERATE  (mitochondrion)
Subsystem: isoleucinedegradationII

1. LCYSDESULF-RXN:NIL, EC 4.4.1.1
   H2O + L-Cysteine → NH3 + Pyruvate + H2S + H+  (cytoplasm)
Subsystem: L-cysteinedegradationII

1. LCYSDESULF-RXN:NIL, EC 4.4.1.1
   H2O + L-Cysteine → NH3 + Pyruvate + H2S + H+  (cytoplasm)
Subsystem: L-cysteine degradation II

1. PEPCARBOXYKIN-RXN:Phosphoenolpyruvate carboxykinase (ATP), EC 4.1.1.49
   0.65 ATP + 0.35 aATP + OXALACETIC_ACID + 0.15 H+ → PHOSPHO-ENOL-PYRUVATE + 0.5 ADP + CARBON-DIOXIDE + 0.5 aADP  (cytoplasm)
Subsystem: gluconeogenesis, superpathwayofglyoxylatecycle

1. PEPCARBOXYKIN-RXN:Phosphoenolpyruvate carboxykinase (ATP), EC 4.1.1.49
   0.65 ATP + 0.35 aATP + OXALACETIC_ACID + 0.15 H+ → PHOSPHO-ENOL-PYRUVATE + 0.5 ADP + CARBON-DIOXIDE + 0.5 aADP  (cytoplasm)
Subsystem: superpathway of glyoxylate cycle

1. ARGSUCCINSYN-RXN:argininosuccinate synthetase, EC 6.3.4.5
   0.1 aATP + L-ASPARTATE + 0.9 ATP + L-CITRULLINE → 0.45 bPPI + 1.55 H+ + L-ARGININO-SUCCINATE + 0.55 PPi + AMP  (plastid)
2. ARGSUCCINLYA-RXN:Argininosuccinate lyase, EC 4.3.2.1
   L-ARGININO-SUCCINATE → 0.93 L-Arginine + Fumarate + 0.07 H+ + 0.07 ARG  (plastid)
Subsystem: ureacycle, citrulline-nitricoxidecycle, argininebiosynthesisIII, argininebiosynthesisIV, argininebiosynthesisI, argininebiosynthesisII(acetylcycle)

1. ARGSUCCINSYN-RXN:argininosuccinate synthetase, EC 6.3.4.5
   0.1 aATP + L-ASPARTATE + 0.9 ATP + L-CITRULLINE → 0.45 bPPI + 1.55 H+ + L-ARGININO-SUCCINATE + 0.55 PPi + AMP  (plastid)
2. ARGSUCCINLYA-RXN:Argininosuccinate lyase, EC 4.3.2.1
   L-ARGININO-SUCCINATE → 0.93 L-Arginine + Fumarate + 0.07 H+ + 0.07 ARG  (plastid)
Subsystem: citrulline-nitricoxidecycle

1. PREPHENATE-TRANSAMINE-RXN:glutamate-prephenate aminotransferase, EC 2.6.1.79
   L-Glutamate + Prephenate → CPD-659 + 2-KETOGLUTARATE  (plastid)
Subsystem: phenylalaninebiosynthesisII, tyrosinebiosynthesisII, tyrosinebiosynthesisIII

1. CHORISMATEMUT-RXN:Chorismate mutase, EC 5.4.99.5
   Chorismate → Prephenate  (plastid)
2. PREPHENATE-TRANSAMINE-RXN:glutamate-prephenate aminotransferase, EC 2.6.1.79
   L-Glutamate + Prephenate → CPD-659 + 2-KETOGLUTARATE  (plastid)
Subsystem: tyrosine biosynthesis III

1. CHORISMATEMUT-RXN:Chorismate mutase, EC 5.4.99.5
   Chorismate → Prephenate  (plastid)
2. PREPHENATE-TRANSAMINE-RXN:glutamate-prephenate aminotransferase, EC 2.6.1.79
   L-Glutamate + Prephenate → CPD-659 + 2-KETOGLUTARATE  (plastid)
Subsystem: tyrosinebiosynthesisIII

1. CELLULOSE-SYNTHASE-UDP-FORMING-RXN:Cellulose synthase (UDP-forming), EC 2.4.1.12
   UDP_GLUCOSE → 0.5 UDP + CELLULOSE + 0.5 aUDP + 0.5 H+  (cytoplasm)
Subsystem: cellulosebiosynthesis

1. CELLULOSE-SYNTHASE-UDP-FORMING-RXN:Cellulose synthase (UDP-forming), EC 2.4.1.12
   UDP_GLUCOSE → 0.5 UDP + CELLULOSE + 0.5 aUDP + 0.5 H+  (cytoplasm)
Subsystem: cellulose biosynthesis

1. SULFATE-ADENYLYLTRANS-RXN:Sulfate adenylyltransferase, EC 2.7.7.4
   Sulfate + 0.9 ATP + 0.1 aATP + 0.45 H+ → APS + 0.45 bPPI + 0.55 PPi  (plastid)
Subsystem: sulfatereductionI(assimilatory), sulfatereductionIII(dissimilatory), sulfiteoxidationIII, sulfatereductionII(assimilatory), sulfateactivationforsulfonation

1. SULFATE-ADENYLYLTRANS-RXN:Sulfate adenylyltransferase, EC 2.7.7.4
   Sulfate + 0.9 ATP + 0.1 aATP + 0.45 H+ → APS + 0.45 bPPI + 0.55 PPi  (plastid)
Subsystem: sulfate activation for sulfonation

1. SULFATE-ADENYLYLTRANS-RXN:Sulfate adenylyltransferase, EC 2.7.7.4
   Sulfate + 0.9 ATP + 0.1 aATP + 0.45 H+ → APS + 0.45 bPPI + 0.55 PPi  (plastid)
Subsystem: sulfatereductionI(assimilatory)

1. SULFATE-ADENYLYLTRANS-RXN:Sulfate adenylyltransferase, EC 2.7.7.4
   Sulfate + 0.9 ATP + 0.1 aATP + 0.45 H+ → APS + 0.45 bPPI + 0.55 PPi  (plastid)
Subsystem: sulfatereductionIII(dissimilatory)

1. SULFATE-ADENYLYLTRANS-RXN:Sulfate adenylyltransferase, EC 2.7.7.4
   Sulfate + 0.9 ATP + 0.1 aATP + 0.45 H+ → APS + 0.45 bPPI + 0.55 PPi  (plastid)
Subsystem: sulfiteoxidationIII

1. SULFATE-ADENYLYLTRANS-RXN:Sulfate adenylyltransferase, EC 2.7.7.4
   Sulfate + 0.9 ATP + 0.1 aATP + 0.45 H+ → APS + 0.45 bPPI + 0.55 PPi  (plastid)
Subsystem: sulfateactivationforsulfonation

1. NITRATE-REDUCTASE-NADH-RXN:NIL, EC 1.7.1.1
   H+ + NADH + Nitrate → Nitrite + NAD + H2O  (cytoplasm)
Subsystem: nitrate reduction II (assimilatory)

1. GLUTATHIONE-PEROXIDASE-RXN:NIL, EC 1.11.1.9
   HYDROGEN-PEROXIDE + 2 GSH → 0.09 H+ + 2 H2O + 0.09 OXIDIZED-GLUTATHIONE + 0.91 OXIDIZED-GLUTATHIONE  (plastid)
Subsystem: glutathione redox reactions I

1. MALIC-NADP-RXN:Malate dehydrogenase (oxaloacetate decarboxylating) (NADP+), EC 1.1.1.40
   L-Malate + NADP → CARBON-DIOXIDE + NADPH + Pyruvate  (plastid)
2. MALIC-NADP-RXN:Malate dehydrogenase (oxaloacetate decarboxylating) (NADP+), EC 1.1.1.40
   NADP + L-Malate → NADPH + Pyruvate + CARBON-DIOXIDE  (cytoplasm)
Subsystem: gluconeogenesis, C4photosyntheticcarbonassimilationcycle

1. ASPARAGHYD-RXN:Asparaginase, EC 3.5.1.1
   L-Asparagine + H2O → L-ASPARTATE + NH3  (cytoplasm)
Subsystem: asparaginedegradationI

1. ASPARAGHYD-RXN:Asparaginase, EC 3.5.1.1
   L-Asparagine + H2O → L-ASPARTATE + NH3  (cytoplasm)
Subsystem: asparagine degradation I

1. 2.1.1.103-RXN
   S-ADENOSYLMETHIONINE + 0.13 PHOSPHORYL-ETHANOLAMINE + 0.87 PHOSPHORYL-ETHANOLAMINE → 0.12 CPD-406 + 0.01 H+ + ADENOSYL-HOMO-CYS + 0.88 CPD-406  (cytoplasm)
Subsystem: Cholinebiosynthesis

1. 2.1.1.103-RXN
   S-ADENOSYLMETHIONINE + 0.13 PHOSPHORYL-ETHANOLAMINE + 0.87 PHOSPHORYL-ETHANOLAMINE → 0.12 CPD-406 + 0.01 H+ + ADENOSYL-HOMO-CYS + 0.88 CPD-406  (cytoplasm)
Subsystem: Choline biosynthesis

1. GLY3KIN-RXN:Glycerate kinase, EC 2.7.1.31
   Glycerate + 0.9 ATP + 0.1 aATP → 0.2 aADP + 3-Phosphoglycerate + 0.9 H+ + 0.8 ADP  (plastid)
Subsystem: glycolateandglyoxylatedegradationI, photorespiration

1. GLY3KIN-RXN:Glycerate kinase, EC 2.7.1.31
   Glycerate + 0.9 ATP + 0.1 aATP → 0.2 aADP + 3-Phosphoglycerate + 0.9 H+ + 0.8 ADP  (plastid)
Subsystem: glycolateandglyoxylatedegradationI

1. FORMYLTHFDEFORMYL-RXN:Formyltetrahydrofolate deformylase, EC 3.5.1.10
   10-FORMYL-THF + H2O → Tetrahydrofolate + H+ + Formate  (plastid)
Subsystem: formylTHFbiosynthesisI, folatetransformations

1. FORMYLTHFDEFORMYL-RXN:Formyltetrahydrofolate deformylase, EC 3.5.1.10
   10-FORMYL-THF + H2O → Tetrahydrofolate + H+ + Formate  (plastid)
2. 1.5.1.20-RXN:Methylenetetrahydrofolate reductase (NADPH)
   NADH + METHYLENE-THF + H+ → 5-METHYL-THF + NAD  (cytoplasm)
Subsystem: folate transformations

1. 2.7.7.34-RXN:Glucose-1-phosphate guanylyltransferase
   0.35 aGTP + 0.65 GTP + H+ + GLC-1-P → GDP-D-GLUCOSE + 0.65 PPi + 0.35 aPPI  (cytoplasm)
Subsystem: GDP-glucose biosynthesis

1. SUCCINATE-DEHYDROGENASE-UBIQUINONE-RXN:Succinate dehydrogenase (ubiquinone), EC 1.3.5.1
   UBIQUINONE [mitochondrion innermembrane interacting with cristal space] + Succinate [mitochondrion] → Fumarate [mitochondrion] + UBIQUINOL [mitochondrion innermembrane interacting with cristal space]
2. SUCCINATE-DEHYDROGENASE-UBIQUINONE-RXN:Succinate dehydrogenase (ubiquinone), EC 1.3.5.1
   Succinate [mitochondrion] + UBIQUINONE [mitochondrion innermembrane interacting with inter membrane space] → UBIQUINOL [mitochondrion innermembrane interacting with inter membrane space] + Fumarate [mitochondrion]
Subsystem: aerobicrespiration--electrondonorIII, aerobicrespiration--electrondonorII, superpathwayofglyoxylatecycle, TCAcyclevariationIII(eukaryotic), TCAcyclevariationIV

1. PYRUVDEH-RXN:NIL, EC 1.2.1.-
   Pyruvate + NAD + CO-A → NADH + CARBON-DIOXIDE + ACETYL-COA  (plastid)
2. PYRUVDEH-RXN:NIL, EC 1.2.1.-
   CO-A + Pyruvate + NAD → NADH + ACETYL-COA + CARBON-DIOXIDE  (mitochondrion)
Subsystem: superpathwayofglycolysis,pyruvatedehydrogenase,TCA,andglyoxylatebypass, pyruvatefermentationtoacetateII

1. PYRUVDEH-RXN:NIL, EC 1.2.1.-
   Pyruvate + NAD + CO-A → NADH + CARBON-DIOXIDE + ACETYL-COA  (plastid)
2. PYRUVDEH-RXN:NIL, EC 1.2.1.-
   CO-A + Pyruvate + NAD → NADH + ACETYL-COA + CARBON-DIOXIDE  (mitochondrion)
Subsystem: pyruvate fermentation to acetate II

1. PYRUVDEH-RXN:NIL, EC 1.2.1.-
   Pyruvate + NAD + CO-A → NADH + CARBON-DIOXIDE + ACETYL-COA  (plastid)
2. PYRUVDEH-RXN:NIL, EC 1.2.1.-
   CO-A + Pyruvate + NAD → NADH + ACETYL-COA + CARBON-DIOXIDE  (mitochondrion)
Subsystem: superpathwayofglycolysis

1. PYRUVDEH-RXN:NIL, EC 1.2.1.-
   Pyruvate + NAD + CO-A → NADH + CARBON-DIOXIDE + ACETYL-COA  (plastid)
2. PYRUVDEH-RXN:NIL, EC 1.2.1.-
   CO-A + Pyruvate + NAD → NADH + ACETYL-COA + CARBON-DIOXIDE  (mitochondrion)
Subsystem: pyruvatedehydrogenase

1. PYRUVDEH-RXN:NIL, EC 1.2.1.-
   Pyruvate + NAD + CO-A → NADH + CARBON-DIOXIDE + ACETYL-COA  (plastid)
2. PYRUVDEH-RXN:NIL, EC 1.2.1.-
   CO-A + Pyruvate + NAD → NADH + ACETYL-COA + CARBON-DIOXIDE  (mitochondrion)
Subsystem: TCA cycle I (prokaryotic)

1. PYRUVDEH-RXN:NIL, EC 1.2.1.-
   Pyruvate + NAD + CO-A → NADH + CARBON-DIOXIDE + ACETYL-COA  (plastid)
2. PYRUVDEH-RXN:NIL, EC 1.2.1.-
   CO-A + Pyruvate + NAD → NADH + ACETYL-COA + CARBON-DIOXIDE  (mitochondrion)
Subsystem: andglyoxylatebypass